IAI1 (AuReMe/MeneVal): arsenate detoxification I
Organism: an organism or community that the file does not name
4 reactions and 6 genes.

1. phosphate transporter subunit; ATP-binding component of ABC superfamily
   ATP [cytosol] + H2O [cytosol] + arsenate [extracellular] -> arsenate [cytosol] + ADP [cytosol] + phosphate [cytosol] + H+ [cytosol]
   Genes: ECIAI1_3905

2. arsenate reductase
   arsenate + glutathione + a glutaredoxin dithiol + 2 H+ -> arsenous acid + a [glutaredoxin]-glutathione disulfide + H2O  (cytosol)
   Genes: (ECIAI1_3650) or (ECIAI1_2547) or (ECIAI1_3783)

3. RXN-21019
   arsenous acid + 3 glutathione -> arsenic triglutathione + 3 H2O  (cytosol)

4. RXN-22366
   ATP [cytosol] + an arsenite-[ArsD arsenite metallochaperone] complex [cytosol] + 4 H2O [cytosol] -> ADP [cytosol] + phosphate [cytosol] + arsenous acid [extracellular] + an [ArsD arsenite metallochaperone] [cytosol] + H+ [cytosol]
   Genes: (ECIAI1_3649) or (ECIAI1_1191)

Genes: ECIAI1_3905, ECIAI1_3649, ECIAI1_1191, ECIAI1_3650, ECIAI1_2547, ECIAI1_3783